One subsystem of 856.21 (emmamglass/PATHGENN), a genome-scale metabolic model of Fusobacterium varium: 10 reactions and 4 genes.
The model file names no subsystems; reactions are grouped by the subsystem or pathway that their identifiers have in BiGG, VMH, KEGG or MetaCyc, so a group may be only a fragment of its pathway.
The model names genes by KEGG entries, such as geb:GM18_3286. These are probably homologs, not this organism's own genes.

reaction | equation | compartment | EC | gene rule | PMID
Pyridoxine:oxygen oxidoreductase (deaminating) | Pyridoxol + O2 -> Pyridoxal + H2O2 | cytosol | 1.1.3.12, 1.4.3.5 | geb:GM18_3286 | -
Rxnbwi-11.D | ATP + Pyridoxal <-> ADP + Pyridoxal phosphate + H+ | cytosol | 2.7.1.35 | fva:FV113G1_09930 | -
Pyridoxamine:oxygen oxidoreductase (deaminating) | PM + H2O + O2 -> NH3 + H2O2 + Pyridoxal | cytosol | 1.4.3.5 | geb:GM18_3286 | -
2.7.1.35 (Plastidal) | ATP + Pyridoxol <-> ADP + H+ + Pyridoxine phosphate | cytosol | 2.7.1.-, 2.7.1.35 | fva:FV113G1_09930 | -
1.4.3.5 (Plastidal) | O2 + Pyridoxine phosphate -> Pyridoxal phosphate + H2O2 | cytosol | 1.4.3.5 | geb:GM18_3286 | -
2.7.1.35 (Plastidal) | ATP + PM <-> ADP + H+ + Pyridoxamine phosphate | cytosol | 2.7.1.35 | fva:FV113G1_09930 | -
1.4.3.5 (Plastidal) | Pyridoxamine phosphate + H2O + O2 -> NH3 + Pyridoxal phosphate + H2O2 | cytosol | 1.4.3.5 | geb:GM18_3286 | -
NAD-dependent threonine 4-phosphate dehydrogenase | 4-(Phosphonooxy)-threonine + NAD <-> 2-Amino-3-oxo-4-phosphonooxybutyrate + NADH + H+ | cytosol | 1.1.1.262 | rhk:Kim5_PC00514 | -
rxn05116 | H+ + 2-Amino-3-oxo-4-phosphonooxybutyrate -> 3-Amino-2-oxopropyl phosphate + CO2 | cytosol | - | rhk:Kim5_PC00514 | -
O-Phospho-4-hydroxy-L-threonine phospho-lyase (adding water) | H2O + 4-(Phosphonooxy)-threonine -> 4-Hydroxy-L-threonine + Phosphate | cytosol | 4.2.3.1 | fva:FV113G1_16220 | -

Subsystem: Vitamin B6 metabolism